GCA_029023785.1 (dienerlab/2026_strain_course): tRNA charging
Organism: an organism or community that the file does not name
21 reactions and 21 genes.

- ATP + L-Tyrosine + tRNA(Tyr) <=> PPi + H+ + AMP + L-Tyrosyl-tRNA(Tyr) in the cytosol. L-Tyrosine:tRNA(Tyr) ligase (AMP-forming) (EC 6.1.1.1), encoded by CP118955_1_346. KEGG R02918; MetaNetX MNXR105001.
- ATP + L-Alanine + tRNA(Ala) <=> PPi + H+ + AMP + L-Alanyl-tRNA in the cytosol. L-Alanine:tRNA(Ala) ligase (AMP-forming) (EC 6.1.1.7), encoded by CP118955_1_1315. KEGG R03038; MetaNetX MNXR107903.
- ATP + L-Arginine + tRNA(Arg) <=> PPi + H+ + AMP + L-Arginyl-tRNA in the cytosol. L-Arginine:tRNA(Arg) ligase (AMP-forming) (EC 6.1.1.19), encoded by CP118955_1_931. KEGG R03646; MetaNetX MNXR95950.
- ATP + L-Aspartate + tRNA(Asn) => PPi + H+ + AMP + Asp-tRNA(Asn) in the cytosol. L-Aspartate:tRNAAsn ligase (AMP-forming) (EC 6.1.1.23, 6.1.1.12), encoded by CP118955_1_2116. KEGG R03647; MetaNetX MNXR96102.
- ATP + L-Asparagine + tRNA(Asn) <=> PPi + H+ + AMP + Asn-tRNA(Asn) in the cytosol. L-Asparagine:tRNA(Asn) ligase (AMP-forming) (EC 6.1.1.22), encoded by CP118955_1_802. KEGG R03648; MetaNetX MNXR96064.
- ATP + L-Cysteine + tRNA(Cys) <=> PPi + H+ + AMP + L-Cysteinyl-tRNA(Cys) in the cytosol. L-Cysteine:tRNA(Cys) ligase (AMP-forming) (EC 6.1.1.16), encoded by CP118955_1_2276. KEGG R03650; MetaNetX MNXR97018.
- ATP + L-Glutamine + tRNA(Gln) <=> PPi + H+ + AMP + Gln-tRNA(Gln) in the cytosol. L-Glutamine:tRNA(Gln) ligase (AMP-forming) (EC 6.1.1.18), no gene assigned. KEGG R03652; MetaNetX MNXR100257.
- ATP + Glycine + tRNA(Gly) => PPi + H+ + AMP + Glycyl-tRNA(Gly) in the cytosol. Glycine:tRNA(Gly) ligase (AMP-forming) (EC 6.1.1.14), encoded by CP118955_1_764 and CP118955_1_765. KEGG R03654; MetaNetX MNXR100365.
- ATP + L-Histidine + tRNA(His) <=> PPi + H+ + AMP + L-Histidyl-tRNA(His) in the cytosol. L-Histidine:tRNA(His) ligase (AMP-forming) (EC 6.1.1.21), encoded by CP118955_1_2117. KEGG R03655; MetaNetX MNXR100643.
- ATP + L-Isoleucine + tRNA(Ile) => PPi + H+ + AMP + L-Isoleucyl-tRNA(Ile) in the cytosol. L-Isoleucine:tRNA(Ile) ligase (AMP-forming) (EC 6.1.1.5), encoded by CP118955_1_1761 or CP118955_1_1863. KEGG R03656; MetaNetX MNXR100820.
- ATP + L-Leucine + tRNA(Leu) <=> PPi + H+ + AMP + L-Leucyl-tRNA in the cytosol. L-Leucine:tRNA(Leu) ligase (AMP-forming) (EC 6.1.1.4), encoded by CP118955_1_1863 or CP118955_1_2204. KEGG R03657; MetaNetX MNXR101053.
- ATP + L-Methionine + tRNA(Met) <=> PPi + H+ + AMP + L-Methionyl-tRNA in the cytosol. L-Methionine:tRNAMet ligase (AMP-forming) (EC 6.1.1.10), encoded by CP118955_1_1948. KEGG R03659; MetaNetX MNXR101488.
- ATP + L-Phenylalanine + tRNA(Phe) <=> PPi + H+ + AMP + L-Phenylalanyl-tRNA(Phe) in the cytosol. L-Phenylalanine:tRNA(Ala) ligase (AMP-forming) (EC 6.1.1.20), encoded by CP118955_1_1369 and CP118955_1_1370. KEGG R03660; MetaNetX MNXR102634.
- ATP + L-Proline + tRNA(Pro) <=> PPi + 2 H+ + AMP + L-Prolyl-tRNA(Pro) in the cytosol. L-Proline:tRNA(Pro) ligase (AMP-forming) (EC 6.1.1.15), encoded by CP118955_1_942. KEGG R03661; MetaNetX MNXR103208.
- ATP + L-Serine + tRNA(Ser) <=> PPi + 2 H+ + AMP + L-Seryl-tRNA(Ser) in the cytosol. L-Serine:tRNA(Ser) ligase (AMP-forming) (EC 6.1.1.11), encoded by CP118955_1_2359. KEGG R03662; MetaNetX MNXR104350.
- ATP + L-Threonine + tRNA(Thr) <=> PPi + 2 H+ + AMP + L-Threonyl-tRNA(Thr) in the cytosol. L-Threonine:tRNA(Thr) ligase (AMP-forming) (EC 6.1.1.3), encoded by CP118955_1_1655. KEGG R03663; MetaNetX MNXR104848.
- ATP + L-Tryptophan + tRNA(Trp) => PPi + H+ + AMP + L-Tryptophanyl-tRNA(Trp) in the cytosol. L-Tryptophan -tRNA(Trp) ligase (AMP-forming) (EC 6.1.1.2), encoded by CP118955_1_1368. KEGG R03664; MetaNetX MNXR104948.
- ATP + L-Valine + tRNA(Val) <=> PPi + H+ + AMP + L-Valyl-tRNA(Val) in the cytosol. L-Valine:tRNAVal ligase (AMP-forming) (EC 6.1.1.9), encoded by CP118955_1_1761 or CP118955_1_1863. KEGG R03665; MetaNetX MNXR105186.
- ATP + L-Aspartate + tRNA(Asp) <=> PPi + H+ + AMP + L-Aspartyl-tRNA(Asp) in the cytosol. L-Aspartate:tRNA(Asp) ligase (AMP-forming) (EC 6.1.1.23, 6.1.1.12), encoded by CP118955_1_2116. KEGG R05577; MetaNetX MNXR96101.
- ATP + L-Glutamate + tRNA-Glu => PPi + H+ + AMP + L-Glutamyl-tRNA-Glu in the cytosol. L-Glutamate:tRNA(Glu) ligase (AMP-forming) (EC 6.1.1.17), encoded by CP118955_1_2278. KEGG R05578; MetaNetX MNXR100295.
- ATP + L-Lysine + tRNA(Lys) <=> PPi + H+ + AMP + L-Lysine-tRNA (Lys) in the cytosol. Lysyl-tRNA synthetase (EC 6.1.1.6), encoded by CP118955_1_2215. KEGG R03658; MetaNetX MNXR101264.

Genes: CP118955_1_346, CP118955_1_1315, CP118955_1_931, CP118955_1_2116, CP118955_1_802, CP118955_1_2276, CP118955_1_764, CP118955_1_765, CP118955_1_2117, CP118955_1_1761, CP118955_1_1863, CP118955_1_2204, CP118955_1_1948, CP118955_1_1369, CP118955_1_1370, CP118955_1_942, CP118955_1_2359, CP118955_1_1655, CP118955_1_1368, CP118955_1_2278, CP118955_1_2215